# D-Amino acid metabolism - Gardnerella vaginalis ATCC 14019
KEGG pathway gvg00470
Organism: Gardnerella vaginalis ATCC 14019 (Prokaryotes > Bacteria > Actinomycetota > Gardnerella)
Projected from a reference pathway through KEGG orthologs, so not all of it need apply to this organism.
Class: Metabolism > Metabolism of other amino acids

## Reactions
L-Alanine <=> D-Alanine (R00401, EC 5.1.1.1). Catalysed by alanine racemase: alr (HMPREF0421_20911).
D-Alanine => D-Alanyl-D-alanine. ATP + 2 D-Alanine <=> ADP + Orthophosphate + D-Alanyl-D-alanine (R01150, EC 6.3.2.4). Catalysed by D-alanine-D-alanine ligase: HMPREF0421_20313.
D-Glutamate => UDP-N-acetylmuramoyl-L-alanyl-D-glutamate. ATP + UDP-N-acetylmuramoyl-L-alanine + D-Glutamate <=> ADP + Orthophosphate + UDP-N-acetylmuramoyl-L-alanyl-D-glutamate (R02783, EC 6.3.2.9). Catalysed by UDP-N-acetylmuramoylalanine--D-glutamate ligase: murD (HMPREF0421_20472).
L-Glutamate <=> D-Glutamate (R00260, EC 5.1.1.3). Catalysed by glutamate racemase: murI (HMPREF0421_20490).
